# Metabolic pathways - Pseudanabaenococcus habilitatus (part 4 of 6)
KEGG pathway synp01100
Organism: Pseudanabaenococcus habilitatus (Prokaryotes > Bacteria > Cyanobacteriota > Pseudanabaenococcus)
Derived from the reference map by orthology, which does not show that the pathway is active here.

Thiamine biosynthesis, prokaryotes, AIR (+ DXP/glycine) => TMP/TPP (module M00895, partly present)
Step 8: 4-Amino-5-hydroxymethyl-2-methylpyrimidine diphosphate + 2-(2-Carboxy-4-methylthiazol-5-yl)ethyl phosphate <=> Thiamin monophosphate. 4-Amino-5-hydroxymethyl-2-methylpyrimidine diphosphate + 2-(2-Carboxy-4-methylthiazol-5-yl)ethyl phosphate <=> Thiamin monophosphate + Diphosphate + CO2 (R10712, EC 2.5.1.3). Catalysed by thiamine-phosphate pyrophosphorylase: Syn7502_01308.
Step 9: Thiamin monophosphate <=> Thiamin diphosphate. ATP + Thiamin monophosphate <=> ADP + Thiamin diphosphate (R00617, EC 2.7.4.16). Catalysed by thiamine-monophosphate kinase: Syn7502_00135.

Methylcitrate cycle (module M00982, partly present)
Step 1: Oxaloacetate + Propanoyl-CoA <=> 2-Methylcitrate. 2-Methylcitrate + CoA <=> Propanoyl-CoA + Oxaloacetate + H2O (R00931, EC 2.3.3.5). Catalysed by 2-methylcitrate synthase: Syn7502_03040.
Step 2: 2-Methylcitrate <=> 2-Methyl-trans-aconitate. Reaction R11263. No gene is listed for this step.
Step 3: 2-Methyl-trans-aconitate <=> (Z)-But-2-ene-1,2,3-tricarboxylate. Reaction R11264. No gene is listed for this step.
Step 4: (Z)-But-2-ene-1,2,3-tricarboxylate <=> (2S,3R)-3-Hydroxybutane-1,2,3-tricarboxylate. (2S,3R)-3-Hydroxybutane-1,2,3-tricarboxylate <=> (Z)-But-2-ene-1,2,3-tricarboxylate + H2O (R04425, EC 4.2.1.99). Catalysed by aconitate hydratase 2 / 2-methylisocitrate dehydratase: Syn7502_02014.
Step 5: (2S,3R)-3-Hydroxybutane-1,2,3-tricarboxylate <=> Succinate. Reaction R00409. No gene is listed for this step.
Step 6: Succinate <=> Fumarate. Reaction R02164 (Syn7502_02107, Syn7502_02951, Syn7502_00059), as in step 8 of module M00009.
Step 7: Fumarate <=> (S)-Malate. Reaction R01082 (Syn7502_01426), as in step 9 of module M00009.
Step 8: (S)-Malate <=> Oxaloacetate. Reaction R00342 (Syn7502_00257), as in step 2 of module M00168.

Deoxyribonucleotide biosynthesis, ADP/GDP/CDP/UDP => dATP/dGTP/dCTP/dUTP (module M00053, partly present)
Step 1: ADP <=> dADP. Reaction R02017. No gene is listed for this step.
Step 2: dADP <=> dATP. ATP + dADP <=> ADP + dATP (R01137, EC 2.7.4.6). Catalysed by nucleoside-diphosphate kinase: Syn7502_00178.
Step 3: New starting compound: GDP <=> dGDP. Reaction R02019. No gene is listed for this step.
Step 4: dGDP <=> dGTP. ATP + dGDP <=> ADP + dGTP (R01857, EC 2.7.4.6). Catalysed by nucleoside-diphosphate kinase: Syn7502_00178.
Step 5: New starting compound: CDP <=> dCDP. Reaction R02024. No gene is listed for this step.
Step 6: dCDP <=> dCTP. ATP + dCDP <=> ADP + dCTP (R02326, EC 2.7.4.6). Catalysed by nucleoside-diphosphate kinase: Syn7502_00178.
Step 7: New starting compound: UDP <=> dUDP. Reaction R02018. No gene is listed for this step.
Step 8: dUDP <=> dUTP. ATP + dUDP <=> ADP + dUTP (R02331, EC 2.7.4.6). Catalysed by nucleoside-diphosphate kinase: Syn7502_00178.

Purine degradation, xanthine => urea (module M00546, partly present)
Step 1: Xanthine <=> Urate. Reaction R02103 or R02107. No gene is listed for this step.
Step 2: Urate <=> 5-Hydroxyisourate. Urate + NADH + H+ + Oxygen <=> 5-Hydroxyisourate + NAD+ + H2O (R09514, EC 1.14.13.113). Catalysed by FAD-dependent urate hydroxylase: Syn7502_02605.
Step 3: 5-Hydroxyisourate <=> 5-Hydroxy-2-oxo-4-ureido-2,5-dihydro-1H-imidazole-5-carboxylate. 5-Hydroxyisourate + H2O <=> 5-Hydroxy-2-oxo-4-ureido-2,5-dihydro-1H-imidazole-5-carboxylate (R06601, EC 3.5.2.17). Catalysed by 5-hydroxyisourate hydrolase: Syn7502_02604.
Step 4: 5-Hydroxy-2-oxo-4-ureido-2,5-dihydro-1H-imidazole-5-carboxylate <=> (S)-Allantoin. 5-Hydroxy-2-oxo-4-ureido-2,5-dihydro-1H-imidazole-5-carboxylate <=> (S)-Allantoin + CO2 (R06604, EC 4.1.1.97). Catalysed by 2-oxo-4-hydroxy-4-carboxy-5-ureidoimidazoline decarboxylase: Syn7502_02603.
Step 5: (S)-Allantoin <=> Allantoate. (S)-Allantoin + H2O <=> Allantoate (R02425, EC 3.5.2.5). Catalysed by allantoinase: Syn7502_02602.
Step 6: Allantoate <=> Urea. Reaction R02422. No gene is listed for this step.

Adenine ribonucleotide degradation, AMP => Urate (module M00958, partly present)
Step 1: AMP <=> IMP. Reaction R00181. No gene is listed for this step.
Step 2: IMP <=> Inosine. IMP + H2O <=> Inosine + Orthophosphate (R01126, EC 3.1.3.5). Catalysed by 5'-nucleotidase: Syn7502_00028, Syn7502_02442; 5'/3'-nucleotidase: Syn7502_03063.
Step 3: From the substrate of step 1: AMP <=> Adenosine. AMP + H2O <=> Adenosine + Orthophosphate (R00183, EC 3.1.3.5). Catalysed by 5'-nucleotidase: Syn7502_00028, Syn7502_02442; 5'/3'-nucleotidase: Syn7502_03063.
Step 4: Adenosine <=> Inosine. Adenosine + H2O <=> Inosine + Ammonia (R01560, EC 3.5.4.4). Catalysed by purine-nucleoside/S-methyl-5'-thioadenosine phosphorylase / adenosine deaminase: Syn7502_01733.
Step 5: Inosine <=> Hypoxanthine. Inosine + Orthophosphate <=> Hypoxanthine + alpha-D-Ribose 1-phosphate (R01863, EC 2.4.2.1). Catalysed by purine-nucleoside/S-methyl-5'-thioadenosine phosphorylase / adenosine deaminase: Syn7502_01733.
Step 6: Hypoxanthine <=> Xanthine. Reaction R01768 or R01769. No gene is listed for this step.
Step 7: Xanthine <=> Urate. Reaction R02103 or R02107. No gene is listed for this step.

Phenylalanine biosynthesis, chorismate => phenylpyruvate => phenylalanine (module M00024, partly present)
Step 1: Chorismate <=> Prephenate (R01715, EC 5.4.99.5). Catalysed by chorismate mutase: Syn7502_01342.
Step 2: Prephenate <=> Phenylpyruvate. Prephenate <=> Phenylpyruvate + H2O + CO2 (R01373, EC 4.2.1.51). Catalysed by prephenate dehydratase: Syn7502_01884.
Step 3: Phenylpyruvate <=> L-Phenylalanine. L-Phenylalanine + 2-Oxoglutarate <=> Phenylpyruvate + L-Glutamate (R00694, EC 2.6.1.1, 2.6.1.9). Catalysed by aspartate aminotransferase: Syn7502_01352; histidinol-phosphate aminotransferase: Syn7502_01551.

Methionine degradation (module M00035, partly present)
Step 1: L-Methionine <=> S-Adenosyl-L-methionine. Orthophosphate + Diphosphate + S-Adenosyl-L-methionine <=> ATP + L-Methionine + H2O (R00177, EC 2.5.1.6). Catalysed by S-adenosylmethionine synthetase: Syn7502_01355.
Step 2: S-Adenosyl-L-methionine <=> S-Adenosyl-L-homocysteine. S-Adenosyl-L-methionine + DNA cytosine <=> S-Adenosyl-L-homocysteine + 5-Methylcytosine in DNA (R04858, EC 2.1.1.37). Catalysed by DNA (cytosine-5)-methyltransferase 1: Syn7502_00377, Syn7502_01121, Syn7502_01160, Syn7502_01527, Syn7502_01924, Syn7502_02128, Syn7502_02815.
Step 3: S-Adenosyl-L-homocysteine <=> L-Homocysteine. S-Adenosyl-L-homocysteine + H2O <=> Adenosine + L-Homocysteine (R00192, EC 3.13.2.1). Catalysed by adenosylhomocysteinase: Syn7502_03069.
Step 4: L-Serine + L-Homocysteine <=> L-Cystathionine. Reaction R01290. No gene is listed for this step.

ADP-LDmanHep biosynthesis, sedoheptulose-7P => ADP-LDmanHep (module M00064, partly present)
Step 1: Sedoheptulose 7-phosphate <=> D-glycero-beta-D-manno-Heptose 7-phosphate. Reaction R05645. No gene is listed for this step.
Step 2: D-glycero-beta-D-manno-Heptose 7-phosphate <=> D-glycero-beta-D-manno-Heptose 1,7-bisphosphate. ATP + D-glycero-beta-D-manno-Heptose 7-phosphate <=> ADP + D-glycero-beta-D-manno-Heptose 1,7-bisphosphate (R05646, EC 2.7.1.167). Catalysed by D-glycero-beta-D-manno-heptose-7-phosphate kinase: Syn7502_01097.
Step 3: D-glycero-beta-D-manno-Heptose 1,7-bisphosphate <=> D-glycero-beta-D-manno-Heptose 1-phosphate. D-glycero-beta-D-manno-Heptose 1,7-bisphosphate + H2O <=> D-glycero-beta-D-manno-Heptose 1-phosphate + Orthophosphate (R05647, EC 3.1.3.82). Catalysed by D-glycero-D-manno-heptose 1,7-bisphosphate phosphatase: Syn7502_02039.
Step 4: D-glycero-beta-D-manno-Heptose 1-phosphate <=> ADP-D-glycero-beta-D-manno-heptose. ATP + D-glycero-beta-D-manno-Heptose 1-phosphate <=> Diphosphate + ADP-D-glycero-beta-D-manno-heptose (R05644, EC 2.7.7.70). Catalysed by D-glycero-beta-D-manno-heptose 1-phosphate adenylyltransferase: Syn7502_03538.
Step 5: ADP-D-glycero-beta-D-manno-heptose <=> ADP-L-glycero-beta-D-manno-heptose. Reaction R05176. No gene is listed for this step.

C1-unit interconversion, prokaryotes (module M00140, partly present)
Step 1: Tetrahydrofolate <=> 5,10-Methylenetetrahydrofolate. 5,10-Methylenetetrahydrofolate + Glycine + H2O <=> Tetrahydrofolate + L-Serine (R00945, EC 2.1.2.1). Catalysed by glycine hydroxymethyltransferase: Syn7502_01138.
Step 2: 5,10-Methylenetetrahydrofolate <=> 5,10-Methenyltetrahydrofolate. 5,10-Methylenetetrahydrofolate + NADP+ <=> 5,10-Methenyltetrahydrofolate + NADPH (R01220, EC 1.5.1.5). Catalysed by methylenetetrahydrofolate dehydrogenase (NADP+) / methenyltetrahydrofolate cyclohydrolase: Syn7502_02660.
Step 3: 5,10-Methenyltetrahydrofolate <=> 10-Formyltetrahydrofolate. 5,10-Methenyltetrahydrofolate + H2O <=> 10-Formyltetrahydrofolate + H+ (R01655, EC 3.5.4.9). Catalysed by methylenetetrahydrofolate dehydrogenase (NADP+) / methenyltetrahydrofolate cyclohydrolase: Syn7502_02660.
Step 4: 10-Formyltetrahydrofolate <=> Tetrahydrofolate. Reaction R00943. No gene is listed for this step.

Pantothenate biosynthesis, valine/L-aspartate => pantothenate (module M00119, partly present)
Step 1: L-Valine <=> 3-Methyl-2-oxobutanoic acid. Reaction R01214 (Syn7502_02591), as in step 5 of module M00019.
Step 2: 3-Methyl-2-oxobutanoic acid <=> 2-Dehydropantoate. 5,10-Methylenetetrahydrofolate + 3-Methyl-2-oxobutanoic acid + H2O <=> Tetrahydrofolate + 2-Dehydropantoate (R01226, EC 2.1.2.11). Catalysed by 3-methyl-2-oxobutanoate hydroxymethyltransferase: Syn7502_03498.
Step 3: 2-Dehydropantoate <=> (R)-Pantoate. Reaction R02472. No gene is listed for this step.
Step 4: New starting compound: L-Aspartate <=> beta-Alanine. Reaction R00489. No gene is listed for this step.
Step 5: (R)-Pantoate + beta-Alanine <=> Pantothenate. ATP + (R)-Pantoate + beta-Alanine <=> AMP + Diphosphate + Pantothenate (R02473, EC 6.3.2.1). Catalysed by pantoate ligase / CMP/dCMP kinase: Syn7502_01105.

Assimilatory sulfate reduction, sulfate => H2S (module M00176, partly present)
Step 1: Sulfate <=> Adenylyl sulfate. ATP + Sulfate <=> Diphosphate + Adenylyl sulfate (R00529, EC 2.7.7.4). Catalysed by sulfate adenylyltransferase: Syn7502_03385.
Step 2: Adenylyl sulfate <=> 3'-Phosphoadenylyl sulfate. Reaction R00509. No gene is listed for this step.
Step 3: 3'-Phosphoadenylyl sulfate <=> Sulfite. Thioredoxin + 3'-Phosphoadenylyl sulfate <=> Thioredoxin disulfide + Sulfite + Adenosine 3',5'-bisphosphate (R02021, EC 1.8.4.8). Catalysed by phosphoadenosine phosphosulfate reductase: Syn7502_00972.
Step 4: Sulfite <=> Hydrogen sulfide. Hydrogen sulfide + 6 Oxidized ferredoxin + 3 H2O <=> Sulfite + 6 Reduced ferredoxin + 6 H+ (R00859, EC 1.8.7.1). Catalysed by sulfite reductase (ferredoxin): Syn7502_03044.

Isoleucine biosynthesis, pyruvate => 2-oxobutanoate (module M00535, partly present)
Step 1: Pyruvate <=> (R)-2-Methylmalate. Reaction R07399. No gene is listed for this step.
Step 2: (R)-2-Methylmalate <=> 2-Methylmaleate. (R)-2-Methylmalate <=> 2-Methylmaleate + H2O (R03896, EC 4.2.1.35). Catalysed by 3-isopropylmalate/(R)-2-methylmalate dehydratase large subunit: Syn7502_03060; 3-isopropylmalate/(R)-2-methylmalate dehydratase small subunit: Syn7502_02199.
Step 3: 2-Methylmaleate <=> D-erythro-3-Methylmalate. 2-Methylmaleate + H2O <=> D-erythro-3-Methylmalate (R03898, EC 4.2.1.35). Catalysed by 3-isopropylmalate/(R)-2-methylmalate dehydratase large subunit: Syn7502_03060; 3-isopropylmalate/(R)-2-methylmalate dehydratase small subunit: Syn7502_02199.
Step 4: D-erythro-3-Methylmalate <=> 2-Oxobutanoate. 2-Oxobutanoate + CO2 + NADH + H+ <=> D-erythro-3-Methylmalate + NAD+ (R00994, EC 1.1.1.85). Catalysed by 3-isopropylmalate dehydrogenase: Syn7502_02631.

Guanine ribonucleotide degradation, GMP => Urate (module M00959, partly present)
Step 1: GMP <=> Guanosine. GMP + H2O <=> Guanosine + Orthophosphate (R01227, EC 3.1.3.5). Catalysed by 5'-nucleotidase: Syn7502_00028, Syn7502_02442; 5'/3'-nucleotidase: Syn7502_03063.
Step 2: Guanosine <=> Guanine. Guanosine + Orthophosphate <=> Guanine + alpha-D-Ribose 1-phosphate (R02147, EC 2.4.2.1). Catalysed by purine-nucleoside/S-methyl-5'-thioadenosine phosphorylase / adenosine deaminase: Syn7502_01733.
Step 3: Guanine <=> Xanthine. Guanine + H2O <=> Xanthine + Ammonia (R01676, EC 3.5.4.3). Catalysed by guanine deaminase: Syn7502_00252.
Step 4: Xanthine <=> Urate. Reaction R02103 or R02107. No gene is listed for this step.

Thiamine salvage pathway, HMP/HET => TMP (module M00899, partly present)
Step 1: 5-(2-Hydroxyethyl)-4-methylthiazole <=> 4-Methyl-5-(2-phosphooxyethyl)thiazole. Reaction R04448. No gene is listed for this step.
Step 2: New starting compound: 4-Amino-5-hydroxymethyl-2-methylpyrimidine <=> 4-Amino-2-methyl-5-(phosphooxymethyl)pyrimidine. ATP + 4-Amino-5-hydroxymethyl-2-methylpyrimidine <=> ADP + 4-Amino-2-methyl-5-(phosphooxymethyl)pyrimidine (R03471, EC 2.7.1.49). Catalysed by hydroxymethylpyrimidine/phosphomethylpyrimidine kinase: Syn7502_01637.
Step 3: 4-Amino-2-methyl-5-(phosphooxymethyl)pyrimidine <=> 4-Amino-5-hydroxymethyl-2-methylpyrimidine diphosphate. Reaction R04509 (Syn7502_01637), as in step 7 of module M00895.
Step 4: 4-Amino-5-hydroxymethyl-2-methylpyrimidine diphosphate + 4-Methyl-5-(2-phosphooxyethyl)thiazole <=> Thiamin monophosphate. 4-Amino-5-hydroxymethyl-2-methylpyrimidine diphosphate + 4-Methyl-5-(2-phosphooxyethyl)thiazole <=> Diphosphate + Thiamin monophosphate (R03223, EC 2.5.1.3). Catalysed by thiamine-phosphate pyrophosphorylase: Syn7502_01308.

Galactose degradation, Leloir pathway, galactose => alpha-D-glucose-1P (module M00632, partly present)
Step 1: D-Galactose <=> alpha-D-Galactose. Reaction R10619. No gene is listed for this step.
Step 2: alpha-D-Galactose <=> alpha-D-Galactose 1-phosphate. Reaction R01092. No gene is listed for this step.
Step 3: alpha-D-Galactose 1-phosphate + UDP-glucose <=> UDP-alpha-D-galactose + D-Glucose 1-phosphate. UDP-glucose + alpha-D-Galactose 1-phosphate <=> D-Glucose 1-phosphate + UDP-alpha-D-galactose (R00955, EC 2.7.7.12). Catalysed by UDPglucose--hexose-1-phosphate uridylyltransferase: Syn7502_03081.
Step 4: UDP-alpha-D-galactose <=> UDP-glucose. UDP-glucose <=> UDP-alpha-D-galactose (R00291, EC 5.1.3.2). Catalysed by UDP-glucose 4-epimerase: Syn7502_03253, Syn7502_03437.

UDP-Xyl/L-Ara biosynthesis, UDP-Glc => UDP-Xyl => UDP-L-Ala (module M00997, partly present)
Step 1: UDP-glucose <=> UDP-glucuronate. UDP-glucose + H2O + 2 NAD+ <=> UDP-glucuronate + 2 NADH + 2 H+ (R00286, EC 1.1.1.22). Catalysed by UDPglucose 6-dehydrogenase: Syn7502_02896.
Step 2: UDP-glucuronate <=> UDP-D-xylose. UDP-glucuronate <=> UDP-D-xylose + CO2 (R01384, EC 4.1.1.35). Catalysed by UDP-glucuronate decarboxylase: Syn7502_02895.
Step 3: UDP-D-xylose <=> UDP-L-arabinose. Reaction R01473. No gene is listed for this step.

Further reactions
- trans,trans-Farnesyl diphosphate <=> Presqualene diphosphate. 2 trans,trans-Farnesyl diphosphate <=> Diphosphate + Presqualene diphosphate (R00702, EC 2.5.1.21). Catalysed by farnesyl-diphosphate farnesyltransferase: Syn7502_01211.
- Presqualene diphosphate <=> Squalene. Presqualene diphosphate + NADPH + H+ <=> Diphosphate + Squalene + NADP+ (R02872, EC 2.5.1.21). Catalysed by farnesyl-diphosphate farnesyltransferase: Syn7502_01211.
- Pyruvate <=> Phosphoenolpyruvate. ATP + Pyruvate + H2O <=> AMP + Phosphoenolpyruvate + Orthophosphate (R00199, EC 2.7.9.2). Catalysed by pyruvate, water dikinase: Syn7502_00090.
- 5'-Methylthioadenosine <=> S-Methyl-5-thio-D-ribose 1-phosphate. 5'-Methylthioadenosine + Orthophosphate <=> Adenine + S-Methyl-5-thio-D-ribose 1-phosphate (R01402, EC 2.4.2.28). Catalysed by 5'-methylthioadenosine phosphorylase: Syn7502_03055; purine-nucleoside/S-methyl-5'-thioadenosine phosphorylase / adenosine deaminase: Syn7502_01733.
- S-Methyl-5-thio-D-ribose 1-phosphate <=> S-Methyl-5-thio-D-ribulose 1-phosphate (R04420, EC 5.3.1.23). Catalysed by methylthioribose-1-phosphate isomerase: Syn7502_00983.
- trans-Anhydromevalonate 5-phosphate <=> Isopentenyl phosphate. trans-Anhydromevalonate 5-phosphate <=> Isopentenyl phosphate + CO2 (R12895, EC 4.1.1.126). Catalysed by flavin prenyltransferase: Syn7502_02035.
- Dolichyl phosphate D-mannose + [Protein]-L-serine <=> (Man)1 (Ser/Thr)1. Dolichyl phosphate D-mannose + [Protein]-L-serine <=> Dolichyl phosphate + G13027 (R07620, EC 2.4.1.109). Catalysed by dolichyl-phosphate-mannose-protein mannosyltransferase: Syn7502_03428.
- 5-Oxopentanoate <=> Glutarate. 5-Oxopentanoate + NAD+ + H2O <=> Glutarate + NADH + H+ (R02401, EC 1.2.1.20). Catalysed by succinate-semialdehyde dehydrogenase / glutarate-semialdehyde dehydrogenase: Syn7502_03276.
- UDP-N-acetyl-alpha-D-glucosamine <=> UDP-3-O-(3-hydroxytetradecanoyl)-N-acetylglucosamine. (3R)-3-Hydroxytetradecanoyl-[acyl-carrier protein] + UDP-N-acetyl-alpha-D-glucosamine <=> Acyl-carrier protein + UDP-3-O-(3-hydroxytetradecanoyl)-N-acetylglucosamine (R04567, EC 2.3.1.129). Catalysed by UDP-N-acetylglucosamine acyltransferase: Syn7502_03569.
- UDP-3-O-(3-hydroxytetradecanoyl)-N-acetylglucosamine <=> UDP-3-O-(3-hydroxytetradecanoyl)-D-glucosamine. UDP-3-O-(3-hydroxytetradecanoyl)-N-acetylglucosamine + H2O <=> UDP-3-O-(3-hydroxytetradecanoyl)-D-glucosamine + Acetate (R04587, EC 3.5.1.108). Catalysed by UDP-3-O-[3-hydroxymyristoyl] N-acetylglucosamine deacetylase: Syn7502_00009.
- UDP-3-O-(3-hydroxytetradecanoyl)-D-glucosamine <=> UDP-2,3-bis(3-hydroxytetradecanoyl)glucosamine. UDP-3-O-(3-hydroxytetradecanoyl)-D-glucosamine + (3R)-3-Hydroxytetradecanoyl-[acyl-carrier protein] <=> UDP-2,3-bis(3-hydroxytetradecanoyl)glucosamine + Acyl-carrier protein (R04550, EC 2.3.1.191). Catalysed by UDP-3-O-[3-hydroxymyristoyl] glucosamine N-acyltransferase: Syn7502_01671, Syn7502_01897.
- UDP-2,3-bis(3-hydroxytetradecanoyl)glucosamine + Lipid X <=> Lipid A disaccharide. UDP-2,3-bis(3-hydroxytetradecanoyl)glucosamine + Lipid X <=> UDP + Lipid A disaccharide (R04606, EC 2.4.1.182). Catalysed by lipid-A-disaccharide synthase: Syn7502_02380.
- D-Ribulose 1,5-bisphosphate <=> 2-Phosphoglycolate + 3-Phospho-D-glycerate. D-Ribulose 1,5-bisphosphate + Oxygen <=> 3-Phospho-D-glycerate + 2-Phosphoglycolate (R03140, EC 4.1.1.39). Catalysed by ribulose-bisphosphate carboxylase large chain: Syn7502_01669; ribulose-bisphosphate carboxylase small chain: Syn7502_01667.
- Glycolate + Oxygen <=> Glyoxylate + Hydrogen peroxide (R00475, EC 1.1.3.15). Catalysed by glycolate dehydrogenase FAD-linked subunit: Syn7502_03337; glycolate dehydrogenase FAD-binding subunit: Syn7502_01071; glycolate dehydrogenase iron-sulfur subunit: Syn7502_03489.
- D-Glycerate <=> 3-Phospho-D-glycerate. ATP + D-Glycerate <=> ADP + 3-Phospho-D-glycerate (R01514, EC 2.7.1.31). Catalysed by D-glycerate 3-kinase: Syn7502_03511.
- Chorismate <=> 4-Hydroxybenzoate. 4-Hydroxybenzoate + Pyruvate <=> Chorismate (R01302, EC 4.1.3.40). Catalysed by chorismate lyase: Syn7502_00374.
- 4-Hydroxybenzoate + all-trans-Polyprenyl diphosphate <=> 4-Hydroxy-3-polyprenylbenzoate. all-trans-Polyprenyl diphosphate + 4-Hydroxybenzoate <=> 4-Hydroxy-3-polyprenylbenzoate + Diphosphate (R05000, EC 2.5.1.39). Catalysed by 4-hydroxybenzoate polyprenyltransferase: Syn7502_00869.
- 4-Hydroxy-3-polyprenylbenzoate <=> 2-Polyprenylphenol. 2-Polyprenylphenol + CO2 <=> 4-Hydroxy-3-polyprenylbenzoate (R04985, EC 4.1.1.98). Catalysed by 4-hydroxy-3-polyprenylbenzoate decarboxylase: Syn7502_01044; flavin prenyltransferase: Syn7502_02035.
- 2-Polyprenyl-6-methoxyphenol <=> 2-Methoxy-6-all-trans-polyprenyl-1,4-benzoquinol. 2-Polyprenyl-6-methoxyphenol + Oxygen <=> 2-Methoxy-6-all-trans-polyprenyl-1,4-benzoquinol + H2O (R12658, EC 1.14.13.-). Catalysed by 2-octaprenyl-6-methoxyphenol hydroxylase: Syn7502_02715.
- N-Succinyl-2-L-amino-6-oxoheptanedioate <=> N-Succinyl-LL-2,6-diaminoheptanedioate. N-Succinyl-LL-2,6-diaminoheptanedioate + 2-Oxoglutarate <=> N-Succinyl-2-L-amino-6-oxoheptanedioate + L-Glutamate (R04475, EC 2.6.1.17). Catalysed by acetylornithine/N-succinyldiaminopimelate aminotransferase: Syn7502_02763.
- Coproporphyrin III <=> Fe-coproporphyrin III. Fe-coproporphyrin III + 2 H+ <=> Coproporphyrin III + Fe2+ (R11329, EC 4.99.1.9). Catalysed by protoporphyrin/coproporphyrin ferrochelatase: Syn7502_00087.
- L-Leucine <=> 4-Methyl-2-oxopentanoate. L-Leucine + 2-Oxoglutarate <=> 4-Methyl-2-oxopentanoate + L-Glutamate (R01090, EC 2.6.1.42). Catalysed by branched-chain amino acid aminotransferase: Syn7502_02591.
- Oxaloacetate <=> L-Aspartate. L-Aspartate + 2-Oxoglutarate <=> Oxaloacetate + L-Glutamate (R00355, EC 2.6.1.1). Catalysed by aspartate aminotransferase: Syn7502_01352.
- Anthraniloyl-CoA <=> 2-Methylquinolin-4-ol. Anthraniloyl-CoA + 2 Malonyl-CoA <=> 2-Methylquinolin-4-ol + 3 CO2 + 3 CoA (R12049, EC 2.3.1.-). Catalysed by acyl carrier protein: Syn7502_03537.
- Indoleglycerol phosphate <=> Indole. Indoleglycerol phosphate <=> Indole + D-Glyceraldehyde 3-phosphate (R02340, EC 4.2.1.20). Catalysed by tryptophan synthase alpha chain: Syn7502_01710; tryptophan synthase beta chain: Syn7502_01319.
- Acetate <=> Acetyl phosphate. ATP + Acetate <=> ADP + Acetyl phosphate (R00315, EC 2.7.2.1). Catalysed by acetate kinase: Syn7502_03354.
- Acetate <=> Acetyl-CoA. ATP + Acetate + CoA <=> AMP + Diphosphate + Acetyl-CoA (R00235, EC 6.2.1.1). Catalysed by acetyl-CoA synthetase: Syn7502_02915.
- 5,10-Methylenetetrahydrofolate <=> 5-Methyltetrahydrofolate. 5-Methyltetrahydrofolate + NAD+ <=> 5,10-Methylenetetrahydrofolate + NADH + H+ (R07168, EC 1.5.1.54). Catalysed by methylenetetrahydrofolate reductase (NADH): Syn7502_02919.
- 3-Amino-2-oxopropyl phosphate <=> Pyridoxine phosphate. 3-Amino-2-oxopropyl phosphate + 1-Deoxy-D-xylulose 5-phosphate <=> Pyridoxine phosphate + Orthophosphate + 2 H2O (R05838, EC 2.6.99.2). Catalysed by pyridoxine 5-phosphate synthase: Syn7502_00476.
- 2-Dehydro-3-deoxy-6-phospho-D-gluconate <=> D-Glyceraldehyde 3-phosphate + Pyruvate (R05605, EC 4.1.2.14). Catalysed by 2-dehydro-3-deoxyphosphogluconate aldolase / (4S)-4-hydroxy-2-oxoglutarate aldolase: Syn7502_00477.
- D-Glyceraldehyde 3-phosphate <=> 3-Phospho-D-glycerate. D-Glyceraldehyde 3-phosphate + NADP+ + H2O <=> 3-Phospho-D-glycerate + NADPH + H+ (R01058, EC 1.2.1.9). Catalysed by glyceraldehyde-3-phosphate dehydrogenase (NADP+): Syn7502_01322.
- Thiamin monophosphate <=> Thiamine. Thiamin monophosphate + H2O <=> Thiamine + Orthophosphate (R02135, EC 3.1.3.100). Catalysed by ribosome biogenesis GTPase / thiamine phosphate phosphatase: Syn7502_02637.
- 2-trans,6-trans-Farnesal <=> Farnesoic acid. 2-trans,6-trans-Farnesal + NAD+ + H2O <=> Farnesoic acid + NADH + H+ (R08146, EC 1.2.1.3). Catalysed by aldehyde dehydrogenase (NAD+): Syn7502_00685.
- 3-Ureidopropionate <=> beta-Alanine. 3-Ureidopropionate + H2O <=> beta-Alanine + CO2 + Ammonia (R00905, EC 3.5.1.6). Catalysed by beta-ureidopropionase / N-carbamoyl-L-amino-acid hydrolase: Syn7502_01173.
- (R)-3-Ureidoisobutyrate <=> (R)-3-Amino-2-methylpropanoate. (R)-3-Ureidoisobutyrate + H2O <=> (R)-3-Amino-2-methylpropanoate + CO2 + Ammonia (R04666, EC 3.5.1.6). Catalysed by beta-ureidopropionase / N-carbamoyl-L-amino-acid hydrolase: Syn7502_01173.
- 7,8-Diaminononanoate <=> Dethiobiotin. ATP + 7,8-Diaminononanoate + CO2 <=> ADP + Orthophosphate + Dethiobiotin (R03182, EC 6.3.3.3). Catalysed by dethiobiotin synthetase: Syn7502_00429.
- Starch <=> Maltodextrin. Starch + n H2O <=> (n+1) Maltodextrin (R11261, EC 3.2.1.68). Catalysed by isoamylase: Syn7502_03113.
- L-Threonine <=> 2-Oxobutanoate. L-Threonine <=> 2-Oxobutanoate + Ammonia (R00996, EC 4.3.1.19). Catalysed by threonine dehydratase: Syn7502_00953.
- 7,8-Dihydroneopterin 3'-triphosphate <=> 6-Pyruvoyltetrahydropterin. 7,8-Dihydroneopterin 3'-triphosphate <=> 6-Pyruvoyltetrahydropterin + Triphosphate (R04286, EC 4.2.3.12). Catalysed by 6-pyruvoyltetrahydropterin/6-carboxytetrahydropterin synthase: Syn7502_01380.
- dUMP <=> dTMP. 5,10-Methylenetetrahydrofolate + dUMP + NADPH + H+ <=> Tetrahydrofolate + dTMP + NADP+ (R06613, EC 2.1.1.148). Catalysed by thymidylate synthase (FAD): Syn7502_00393.
- dTDP <=> dTTP. ATP + dTDP <=> ADP + dTTP (R02093, EC 2.7.4.6). Catalysed by nucleoside-diphosphate kinase: Syn7502_00178.
- (2R)-O-Phospho-3-sulfolactate <=> (2R)-3-Sulfolactate. (2R)-O-Phospho-3-sulfolactate + H2O <=> (2R)-3-Sulfolactate + Orthophosphate (R05789, EC 3.1.3.71). Catalysed by 2-phosphosulfolactate phosphatase: Syn7502_01072.
- (2R)-3-Sulfolactate <=> 3-Sulfopyruvate. (2R)-3-Sulfolactate + NAD+ <=> 3-Sulfopyruvate + NADH + H+ (R07136, EC 1.1.1.37). Catalysed by malate dehydrogenase: Syn7502_00257.
- L-Tyrosine <=> 3-(4-Hydroxyphenyl)pyruvate. L-Tyrosine + 2-Oxoglutarate <=> 3-(4-Hydroxyphenyl)pyruvate + L-Glutamate (R00734, EC 2.6.1.1, 2.6.1.9). Catalysed by aspartate aminotransferase: Syn7502_01352; histidinol-phosphate aminotransferase: Syn7502_01551.
- 3-(4-Hydroxyphenyl)pyruvate <=> Homogentisate. 3-(4-Hydroxyphenyl)pyruvate + Oxygen <=> Homogentisate + CO2 (R02521, EC 1.13.11.27). Catalysed by 4-hydroxyphenylpyruvate dioxygenase: Syn7502_00915.
- L-Serine <=> Pyruvate. L-Serine <=> Pyruvate + Ammonia (R00220, EC 4.3.1.19). Catalysed by threonine dehydratase: Syn7502_00953.
- 3-Aminopropanal <=> beta-Alanine. 3-Aminopropanal + NAD+ + H2O <=> beta-Alanine + NADH + H+ (R00904, EC 1.2.1.3). Catalysed by aldehyde dehydrogenase (NAD+): Syn7502_00685.
- dTDP-glucose <=> dTDP-4-oxo-6-deoxy-D-glucose. dTDP-glucose <=> dTDP-4-oxo-6-deoxy-D-glucose + H2O (R06513, EC 4.2.1.46). Catalysed by dTDP-glucose 4,6-dehydratase: Syn7502_02135.
- L-Histidine <=> Hercynine. L-Histidine + 3 S-Adenosyl-L-methionine + H+ <=> Hercynine + 3 S-Adenosyl-L-homocysteine (R01169, EC 2.1.1.44). Catalysed by L-histidine Nalpha-methyltransferase: Syn7502_03267.
- Decaprenol phosphate + UDP-N-acetyl-D-glucosamine <=> GlcNAc-pyrophosphoryldecaprenol. UDP-N-acetyl-D-glucosamine + Decaprenol phosphate <=> UMP + GlcNAc-pyrophosphoryldecaprenol (R12075, EC 2.7.8.35). Catalysed by UDP-GlcNAc:undecaprenyl-phosphate/decaprenyl-phosphate GlcNAc-1-phosphate transferase: Syn7502_02319.
- 1D-myo-Inositol 3-phosphate <=> myo-Inositol. 1D-myo-Inositol 3-phosphate + H2O <=> myo-Inositol + Orthophosphate (R01187, EC 3.1.3.25). Catalysed by myo-inositol-1(or 4)-monophosphatase: Syn7502_01284.
- L-Arginine <=> Agmatine. L-Arginine <=> Agmatine + CO2 (R00566, EC 4.1.1.19). Catalysed by arginine decarboxylase: Syn7502_02027.
- N4-Acetylaminobutanal <=> 4-Acetamidobutanoate. N4-Acetylaminobutanal + NAD+ + H2O <=> 4-Acetamidobutanoate + NADH + H+ (R05050, EC 1.2.1.3). Catalysed by aldehyde dehydrogenase (NAD+): Syn7502_00685.
- 1-Acyl-sn-glycerol 3-phosphate <=> Phosphatidate. Phosphatidate + CoA <=> 1-Acyl-sn-glycerol 3-phosphate + Acyl-CoA (R02241, EC 2.3.1.51). Catalysed by 1-acyl-sn-glycerol-3-phosphate acyltransferase: Syn7502_02923.
- 2,5-Dioxopentanoate <=> 2-Oxoglutarate. 2,5-Dioxopentanoate + NADP+ + H2O <=> 2-Oxoglutarate + NADPH + H+ (R00264, EC 1.2.1.3). Catalysed by aldehyde dehydrogenase (NAD+): Syn7502_00685.
- (S)-1-Pyrroline-5-carboxylate <=> L-Proline. L-Proline + NAD+ <=> (S)-1-Pyrroline-5-carboxylate + NADH + H+ (R01248, EC 1.5.1.2). Catalysed by pyrroline-5-carboxylate reductase: Syn7502_00227.
- D-glycero-alpha-D-manno-Heptose 1,7-bisphosphate <=> D-glycero-alpha-D-manno-Heptose 1-phosphate. D-glycero-alpha-D-manno-Heptose 1,7-bisphosphate + H2O <=> D-glycero-alpha-D-manno-Heptose 1-phosphate + Orthophosphate (R09771, EC 3.1.3.83). Catalysed by D-glycero-D-manno-heptose 1,7-bisphosphate phosphatase: Syn7502_02039.
- beta-Carotene <=> Echinenone. beta-Carotene + 2 Reduced acceptor + 2 Oxygen <=> Echinenone + 2 Acceptor + 3 H2O (R05345, EC 1.14.99.63). Catalysed by beta-carotene/zeaxanthin 4-ketolase: Syn7502_01940.
- Echinenone <=> Canthaxanthin. Echinenone + 2 Reduced acceptor + 2 Oxygen <=> Canthaxanthin + 2 Acceptor + 3 H2O (R07563, EC 1.14.99.63). Catalysed by beta-carotene/zeaxanthin 4-ketolase: Syn7502_01940.
- 1,6-Anhydro-N-acetyl-beta-muramate <=> N-Acetylmuramic acid 6-phosphate. ATP + 1,6-Anhydro-N-acetyl-beta-muramate + H2O <=> ADP + N-Acetylmuramic acid 6-phosphate (R12755, EC 2.7.1.170). Catalysed by anhydro-N-acetylmuramic acid kinase: Syn7502_00224.
- 3-Phospho-D-glycerate <=> 3-Phosphonooxypyruvate. 3-Phospho-D-glycerate + NAD+ <=> 3-Phosphonooxypyruvate + NADH + H+ (R01513, EC 1.1.1.95). Catalysed by D-3-phosphoglycerate dehydrogenase / 2-oxoglutarate reductase: Syn7502_03285.
- Succinate semialdehyde <=> Succinate. Succinate semialdehyde + NAD+ + H2O <=> Succinate + NADH + H+ (R00713, EC 1.2.1.16). Catalysed by succinate-semialdehyde dehydrogenase / glutarate-semialdehyde dehydrogenase: Syn7502_03276.
- Succinate semialdehyde <=> Succinate. Succinate semialdehyde + NADP+ + H2O <=> Succinate + NADPH + H+ (R00714, EC 1.2.1.16, 1.2.1.79). Catalysed by succinate-semialdehyde dehydrogenase / glutarate-semialdehyde dehydrogenase: Syn7502_03276.
- L-Arogenate <=> L-Tyrosine. L-Arogenate + NADP+ <=> L-Tyrosine + CO2 + NADPH + H+ (R00733, EC 1.3.1.78). Catalysed by arogenate dehydrogenase (NADP+): Syn7502_00098.
- Phosphatidate <=> CDP-diacylglycerol. CTP + Phosphatidate <=> Diphosphate + CDP-diacylglycerol (R01799, EC 2.7.7.41). Catalysed by phosphatidate cytidylyltransferase: Syn7502_00585.
- L-Arogenate <=> L-Phenylalanine. L-Arogenate <=> L-Phenylalanine + H2O + CO2 (R00691, EC 4.2.1.51). Catalysed by prephenate dehydratase: Syn7502_01884.
- gamma-L-Glutamyl-L-cysteine <=> Glutathione. ATP + gamma-L-Glutamyl-L-cysteine + Glycine <=> ADP + Orthophosphate + Glutathione (R00497, EC 6.3.2.3). Catalysed by glutathione synthase: Syn7502_00904.
- Starch <=> D-Glucose 1-phosphate. Starch + Orthophosphate <=> Amylose + D-Glucose 1-phosphate (R02111, EC 2.4.1.1). Catalysed by glycogen phosphorylase: Syn7502_00925; 4-alpha-glucanotransferase: Syn7502_01550.
- UDP-N-acetyl-alpha-D-glucosamine <=> UDP-N-acetyl-D-mannosamine (R00420, EC 5.1.3.14). Catalysed by UDP-N-acetylglucosamine 2-epimerase (non-hydrolysing): Syn7502_01610.
- Hexadecanoic acid <=> Palmitoyl-CoA. ATP + Hexadecanoic acid + CoA <=> AMP + Palmitoyl-CoA + Diphosphate (R01280, EC 6.2.1.3). Catalysed by long-chain-fatty-acid---CoA ligase: Syn7502_02597.
- Ubiquinone + NADH + H+ => Ubiquinol + NAD+. Ubiquinone + NADH + H+ + 4 H+ <=> Ubiquinol + NAD+ + 4 H+ (R11945, EC 7.1.1.2). Catalysed by NAD(P)H-quinone oxidoreductase subunit 1: Syn7502_01639; NAD(P)H-quinone oxidoreductase subunit 2: Syn7502_00502; NAD(P)H-quinone oxidoreductase subunit 3: Syn7502_00365; NAD(P)H-quinone oxidoreductase subunit 4: Syn7502_00275, Syn7502_01620, Syn7502_02441, Syn7502_02881; NAD(P)H-quinone oxidoreductase subunit 4L: Syn7502_01132; NAD(P)H-quinone oxidoreductase subunit 5: Syn7502_00274, Syn7502_01247, Syn7502_02440; NAD(P)H-quinone oxidoreductase subunit 6: Syn7502_01133; NAD(P)H-quinone oxidoreductase subunit H: Syn7502_01640; NAD(P)H-quinone oxidoreductase subunit I: Syn7502_01134; NAD(P)H-quinone oxidoreductase subunit J: Syn7502_00367; NAD(P)H-quinone oxidoreductase subunit K: Syn7502_00366; NAD(P)H-quinone oxidoreductase subunit L: Syn7502_01273; NAD(P)H-quinone oxidoreductase subunit M: Syn7502_00333; NAD(P)H-quinone oxidoreductase subunit N: Syn7502_03014.
